One subsystem of KBase model GCF_000195835.1, a genome-scale metabolic model of Mycobacterium tuberculosis variant bovis AF2122/97: 18 reactions and 27 genes.
The model file names no subsystems; reactions are grouped by the subsystem or pathway that their identifiers have in BiGG, VMH, KEGG or MetaCyc, so a group may be only a fragment of its pathway.

1. D-Glyceraldehyde-3-phosphate:NAD+ oxidoreductase(phosphorylating), EC 1.2.1.12, 1.2.1.59
   NAD + Phosphate + Glyceraldehyde3-phosphate <-> NADH + H+ + 1,3-Bisphospho-D-glycerate  (cytosol)
   Genes: Mb1471

2. ATP:3-phospho-D-glycerate 1-phosphotransferase, EC 2.7.2.3
   ATP + 3-Phosphoglycerate <-> ADP + 1,3-Bisphospho-D-glycerate  (cytosol)
   Genes: Mb1472

3. 3-Phospho-D-glyceroyl phosphate phosphohydrolase, EC 3.6.1.7
   H2O + 1,3-Bisphospho-D-glycerate -> Phosphate + H+ + 3-Phosphoglycerate  (cytosol)
   Genes: Mb2947c

4. 2-Phospho-D-glycerate 2,3-phosphomutase, EC 5.4.2.1, 5.4.2.11, 5.4.2.12
   2-Phospho-D-glycerate <-> 3-Phosphoglycerate  (cytosol)
   Genes: Mb0499

5. GTP:oxaloacetate carboxy-lyase (adding GTP;phosphoenolpyruvate-forming), EC 4.1.1.32
   Oxaloacetate + GTP -> CO2 + GDP + Phosphoenolpyruvate  (cytosol)
   Genes: Mb0217

6. ATP:pyruvate 2-O-phosphotransferase, EC 2.7.1.40
   ATP + Pyruvate <-> ADP + Phosphoenolpyruvate + H+  (cytosol)
   Genes: Mb1643

7. 2-phospho-D-glycerate hydro-lyase (phosphoenolpyruvate-forming), EC 4.2.1.11
   2-Phospho-D-glycerate <-> H2O + Phosphoenolpyruvate  (cytosol)
   Genes: Mb1051

8. (S)-Lactate:NAD+ oxidoreductase, EC 1.1.1.27
   NAD + L-Lactate <-> NADH + Pyruvate + H+  (cytosol)
   Genes: Mb1903c

9. pyruvate:thiamin diphosphate acetaldehydetransferase (decarboxylating), EC 1.2.4.1, 2.2.1.6, 4.1.1.1
   Pyruvate + TPP + H+ -> CO2 + 2-Hydroxyethyl-ThPP  (cytosol)
   Genes: Mb0876c or (Mb3028c and Mb3027c) or Mb2265

10. 2-(alpha-Hydroxyethyl)thiamine diphosphate:lipoamide, EC 1.2.4.1
   Lipoamide + 2-Hydroxyethyl-ThPP <-> TPP + S-Acetyldihydrolipoamide  (cytosol)
   Genes: Mb2265

11. rxn00544, EC 4.1.1.1
   TPP + Acetaldehyde <-> 2-Hydroxyethyl-ThPP  (cytosol)
   Genes: Mb0876c

12. D-glyceraldehyde-3-phosphate aldose-ketose-isomerase, EC 5.3.1.1
   Glyceraldehyde3-phosphate <-> Glycerone-phosphate  (cytosol)
   Genes: Mb1473

13. Ethanol:NAD+ oxidoreductase, EC 1.1.1.1, 1.1.1.71
   NAD + Ethanol <-> NADH + H+ + Acetaldehyde  (cytosol)
   Genes: Mb3071 and Mb0784c and Mb0167c and Mb1893 and Mb3113 and Mb1557

14. Acetaldehyde:NAD+ oxidoreductase, EC 1.2.1.3, 1.2.1.5
   H2O + NAD + Acetaldehyde -> NADH + Acetate + 2 H+  (cytosol)
   Genes: Mb0791 and Mb0228c and Mb0467 and Mb0152 and Mb1760

15. Acetate:CoA ligase (AMP-forming), EC 6.2.1.1
   ATP + CoA + Acetate <-> PPi + AMP + Acetyl-CoA + H+  (cytosol)
   Genes: Mb3691

16. alpha-D-Glucose 1-phosphate 1,6-phosphomutase, EC 5.4.2.2, 5.4.2.5
   Glucose-1-phosphate <-> D-glucose-6-phosphate  (cytosol)
   Genes: Mb3095c

17. alpha-D-Glucose 6-phosphate ketol-isomerase, EC 5.1.3.15, 5.3.1.9
   D-glucose-6-phosphate <-> beta-D-Glucose 6-phosphate  (cytosol)
   Genes: Mb0971c

18. beta-D-Glucose 6-phosphate ketol-isomerase, EC 5.3.1.9
   beta-D-Glucose 6-phosphate <-> D-fructose-6-phosphate  (cytosol)
   Genes: Mb0971c

Subsystem: Glycolysis / Gluconeogenesis